One subsystem of SRR9222279.asm1 (Gibbons-Lab/2021_microbiome_course_data), a genome-scale metabolic model of an organism or community that the file does not name: 4 reactions and 5 genes.
The model file names no subsystems; reactions are grouped by the subsystem or pathway that their identifiers have in BiGG, VMH, KEGG or MetaCyc, so a group may be only a fragment of its pathway.

1. Anthranilate synthase 2, EC 4.1.3.27
   Chorismate + Ammonium → Anthranilate + H2O + H+ + Pyruvate  (cytosol)
   Genes: k141_10_90 or k141_10_91 or (k141_10_90 and k141_10_91)

2. L-Arogenate hydro-lyase, EC 4.2.1.51, 4.2.1.91
   L-Arogenate → CO2 + H2O + L-Phenylalanine  (cytosol)
   Genes: k141_15_25 or k141_29_270

3. Quinate dehydrogenase  NADP
   NADP+ + Quinate ⇌ 3-Dehydroquinate + H+ + NADPH  (cytosol)
   Genes: k141_29_262

4. SKDH_1
   3-Dehydroshikimate + H+ + NADH → NAD+ + Shikimate  (cytosol)
   Genes: k141_29_262

Subsystem: Phenylalanine, tyrosine and tryptophan biosynthesis